# Metabolic pathways - Paraburkholderia phytofirmans PsJN (part 4 of 11)
KEGG pathway bpy01100
Organism: Paraburkholderia phytofirmans PsJN (Prokaryotes > Bacteria > Betaproteobacteria > Paraburkholderia)
Derived from the reference map by orthology, which does not show that the pathway is active here.
Only part of this genome's gene assignments is listed here.

## Galactonate degradation, De Ley-Doudoroff pathway, galactonate => glycerate-3P (module M00552, complete in this genome)
2) 2-Dehydro-3-deoxy-D-galactonate <=> 2-Dehydro-3-deoxy-6-phospho-D-galactonate. ATP + 2-Dehydro-3-deoxy-D-galactonate <=> ADP + 2-Dehydro-3-deoxy-6-phospho-D-galactonate (R03387, EC 2.7.1.58). Catalysed by 2-dehydro-3-deoxygalactonokinase: Bphyt_3414.
3) 2-Dehydro-3-deoxy-6-phospho-D-galactonate <=> D-Glyceraldehyde 3-phosphate. 2-Dehydro-3-deoxy-6-phospho-D-galactonate <=> Pyruvate + D-Glyceraldehyde 3-phosphate (R01064, EC 4.1.2.21). Catalysed by 2-dehydro-3-deoxyphosphogalactonate aldolase: Bphyt_3413.
4) D-Glyceraldehyde 3-phosphate <=> 3-Phospho-D-glyceroyl phosphate. Reaction R01061 (Bphyt_3390), as in step 5 of module M00003.
5) 3-Phospho-D-glyceroyl phosphate <=> 3-Phospho-D-glycerate. Reaction R01512 (Bphyt_3277), as in step 4 of module M00003.

## Arginine succinyltransferase pathway, arginine => glutamate (module M00879, complete in this genome)
1) L-Arginine <=> N2-Succinyl-L-arginine. Succinyl-CoA + L-Arginine <=> CoA + N2-Succinyl-L-arginine (R00832, EC 2.3.1.109). Catalysed by arginine N-succinyltransferase: Bphyt_1559, Bphyt_1560.
2) N2-Succinyl-L-arginine <=> N2-Succinyl-L-ornithine. N2-Succinyl-L-arginine + 2 H2O <=> N2-Succinyl-L-ornithine + CO2 + 2 Ammonia (R04189, EC 3.5.3.23). Catalysed by succinylarginine dihydrolase: Bphyt_1562.
3) N2-Succinyl-L-ornithine <=> N-Succinyl-L-glutamate 5-semialdehyde. N2-Succinyl-L-ornithine + 2-Oxoglutarate <=> N-Succinyl-L-glutamate 5-semialdehyde + L-Glutamate (R04217, EC 2.6.1.81). Catalysed by succinylornithine aminotransferase: Bphyt_1558.
4) N-Succinyl-L-glutamate 5-semialdehyde <=> N-Succinyl-L-glutamate. N-Succinyl-L-glutamate 5-semialdehyde + NAD+ + H2O <=> N-Succinyl-L-glutamate + NADH + H+ (R05049, EC 1.2.1.71). Catalysed by succinylglutamic semialdehyde dehydrogenase: Bphyt_1561.
5) N-Succinyl-L-glutamate <=> L-Glutamate. N-Succinyl-L-glutamate + H2O <=> L-Glutamate + Succinate (R00411, EC 3.5.1.96). Catalysed by succinylglutamate desuccinylase: Bphyt_1563.

## Molybdenum cofactor biosynthesis, GTP => molybdenum cofactor (module M00880, complete in this genome)
1) GTP <=> (8S)-3',8-Cyclo-7,8-dihydroguanosine 5'-triphosphate. GTP + S-Adenosyl-L-methionine + Reduced acceptor <=> (8S)-3',8-Cyclo-7,8-dihydroguanosine 5'-triphosphate + 5'-Deoxyadenosine + L-Methionine + Acceptor (R09394, EC 4.1.99.22). Catalysed by GTP 3',8-cyclase: Bphyt_2923.
2) (8S)-3',8-Cyclo-7,8-dihydroguanosine 5'-triphosphate <=> Precursor Z. (8S)-3',8-Cyclo-7,8-dihydroguanosine 5'-triphosphate + H2O <=> Precursor Z + Diphosphate (R11372, EC 4.6.1.17). Catalysed by cyclic pyranopterin monophosphate synthase: Bphyt_3287.
3) Precursor Z <=> Molybdopterin. Precursor Z + 2 Thiocarboxy-[sulfur-carrier protein] <=> Molybdopterin + 2 Sulfur-carrier protein (R09395, EC 2.8.1.12). Catalysed by molybdopterin synthase catalytic subunit: Bphyt_1810.
4) Molybdopterin <=> Adenylated molybdopterin. ATP + Molybdopterin <=> Diphosphate + Adenylated molybdopterin (R09726, EC 2.7.7.75). Catalysed by molybdopterin adenylyltransferase: Bphyt_2967.
5) Adenylated molybdopterin <=> Molybdoenzyme molybdenum cofactor. Adenylated molybdopterin + Molybdate <=> Molybdoenzyme molybdenum cofactor + AMP + H2O (R09735, EC 2.10.1.1). Catalysed by molybdopterin molybdotransferase: Bphyt_1808, Bphyt_2925.

## Adenine ribonucleotide biosynthesis, IMP => ADP,ATP (module M00049, complete in this genome)
1) IMP <=> N6-(1,2-Dicarboxyethyl)-AMP. GTP + IMP + L-Aspartate <=> GDP + Orthophosphate + N6-(1,2-Dicarboxyethyl)-AMP (R01135, EC 6.3.4.4). Catalysed by adenylosuccinate synthase: Bphyt_2530.
2) N6-(1,2-Dicarboxyethyl)-AMP <=> AMP. N6-(1,2-Dicarboxyethyl)-AMP <=> Fumarate + AMP (R01083, EC 4.3.2.2). Catalysed by adenylosuccinate lyase: Bphyt_3366.
3) AMP <=> ADP. ATP + AMP <=> 2 ADP (R00127, EC 2.7.4.3). Catalysed by adenylate kinase: Bphyt_3199.
4) ADP <=> ATP. ATP + NDP <=> ADP + Nucleoside triphosphate (R00331, EC 2.7.4.6). Catalysed by nucleoside-diphosphate kinase: Bphyt_2544.

## CMP-KDO biosynthesis, ribulose-5P => CMP-KDO (module M00063, complete in this genome)
1) D-Ribulose 5-phosphate <=> D-Arabinose 5-phosphate. D-Arabinose 5-phosphate <=> D-Ribulose 5-phosphate (R01530, EC 5.3.1.13). Catalysed by arabinose-5-phosphate isomerase: Bphyt_0601, Bphyt_6257.
2) D-Arabinose 5-phosphate <=> 3-Deoxy-D-manno-octulosonate 8-phosphate. 3-Deoxy-D-manno-octulosonate 8-phosphate + Orthophosphate <=> Phosphoenolpyruvate + D-Arabinose 5-phosphate + H2O (R03254, EC 2.5.1.55). Catalysed by 2-dehydro-3-deoxyphosphooctonate aldolase (KDO 8-P synthase): Bphyt_2561, Bphyt_6260.
3) 3-Deoxy-D-manno-octulosonate 8-phosphate <=> 3-Deoxy-D-manno-octulosonate. 3-Deoxy-D-manno-octulosonate 8-phosphate + H2O <=> 3-Deoxy-D-manno-octulosonate + Orthophosphate (R03350, EC 3.1.3.45). Catalysed by 3-deoxy-D-manno-octulosonate 8-phosphate phosphatase (KDO 8-P phosphatase): Bphyt_0600, Bphyt_6259.
4) 3-Deoxy-D-manno-octulosonate <=> CMP-3-deoxy-D-manno-octulosonate. CTP + 3-Deoxy-D-manno-octulosonate <=> Diphosphate + CMP-3-deoxy-D-manno-octulosonate (R03351, EC 2.7.7.38). Catalysed by 3-deoxy-manno-octulosonate cytidylyltransferase (CMP-KDO synthetase): Bphyt_3198, Bphyt_6258.

## Entner-Doudoroff pathway, glucose-6P => glyceraldehyde-3P + pyruvate (module M00008, complete in this genome)
1) beta-D-Glucose 6-phosphate <=> D-Glucono-1,5-lactone 6-phosphate. Reaction R02736 (Bphyt_1027, Bphyt_4908, Bphyt_7097), as in step 1 of module M00004.
2) D-Glucono-1,5-lactone 6-phosphate <=> 6-Phospho-D-gluconate. Reaction R02035 (Bphyt_1026, Bphyt_1242), as in step 2 of module M00004.
3) 6-Phospho-D-gluconate <=> 2-Dehydro-3-deoxy-6-phospho-D-gluconate. 6-Phospho-D-gluconate <=> 2-Dehydro-3-deoxy-6-phospho-D-gluconate + H2O (R02036, EC 4.2.1.12). Catalysed by phosphogluconate dehydratase: Bphyt_3370.
4) 2-Dehydro-3-deoxy-6-phospho-D-gluconate <=> D-Glyceraldehyde 3-phosphate + Pyruvate (R05605, EC 4.1.2.14). Catalysed by 2-dehydro-3-deoxyphosphogluconate aldolase / (4S)-4-hydroxy-2-oxoglutarate aldolase: Bphyt_3369.

## Assimilatory sulfate reduction, sulfate => H2S (module M00176, complete in this genome)
1) Sulfate <=> Adenylyl sulfate. ATP + Sulfate <=> Diphosphate + Adenylyl sulfate (R00529, EC 2.7.7.4). Catalysed by sulfate adenylyltransferase subunit 1: Bphyt_0974; sulfate adenylyltransferase subunit 2: Bphyt_0973.
2) Adenylyl sulfate <=> 3'-Phosphoadenylyl sulfate. ATP + Adenylyl sulfate <=> ADP + 3'-Phosphoadenylyl sulfate (R00509, EC 2.7.1.25). Catalysed by adenylylsulfate kinase: Bphyt_1758.
3) 3'-Phosphoadenylyl sulfate <=> Sulfite. Thioredoxin + 3'-Phosphoadenylyl sulfate <=> Thioredoxin disulfide + Sulfite + Adenosine 3',5'-bisphosphate (R02021, EC 1.8.4.8). Catalysed by phosphoadenosine phosphosulfate reductase: Bphyt_0972.
4) Sulfite <=> Hydrogen sulfide. Hydrogen sulfide + 3 NADP+ + 3 H2O <=> Sulfite + 3 NADPH + 3 H+ (R00858, EC 1.8.1.2). Catalysed by sulfite reductase (NADPH) flavoprotein alpha-component: Bphyt_1985; sulfite reductase (NADPH) hemoprotein beta-component: Bphyt_0970, Bphyt_4515.

## UDP-Glc biosynthesis, Glc => UDP-Glc (module M00549, complete in this genome)
1) alpha-D-Glucose <=> alpha-D-Glucose 6-phosphate. ATP + alpha-D-Glucose <=> ADP + alpha-D-Glucose 6-phosphate (R01786, EC 2.7.1.2). Catalysed by glucokinase: Bphyt_1025. Alternatively: Polyphosphate + alpha-D-Glucose <=> Polyphosphate + alpha-D-Glucose 6-phosphate (R02189, EC 2.7.1.63). Catalysed by polyphosphate glucokinase: Bphyt_7098.
2) alpha-D-Glucose 6-phosphate <=> D-Glucose 1-phosphate. D-Glucose 1-phosphate <=> alpha-D-Glucose 6-phosphate (R00959, EC 5.4.2.2). Catalysed by phosphomannomutase / phosphoglucomutase: Bphyt_0920.
3) D-Glucose 1-phosphate <=> UDP-glucose. UTP + D-Glucose 1-phosphate <=> Diphosphate + UDP-glucose (R00289, EC 2.7.7.9). Catalysed by UTP--glucose-1-phosphate uridylyltransferase: Bphyt_1973, Bphyt_2800, Bphyt_6276.

## Glycine cleavage system (module M00621, complete in this genome)
1) Glycine + Lipoylprotein <=> [Protein]-S8-aminomethyldihydrolipoyllysine + CO2 (R03425, EC 1.4.4.2). Catalysed by glycine cleavage system P protein (glycine dehydrogenase): Bphyt_3882.
2) [Protein]-S8-aminomethyldihydrolipoyllysine + Tetrahydrofolate <=> Dihydrolipoylprotein + 5,10-Methylenetetrahydrofolate + Ammonia (R04125, EC 2.1.2.10). Catalysed by glycine cleavage system T protein (aminomethyltransferase): Bphyt_3880.
3) Dihydrolipoylprotein <=> Lipoylprotein. Dihydrolipoylprotein + NAD+ <=> Lipoylprotein + NADH + H+ (R03815, EC 1.8.1.4). Catalysed by dihydrolipoyl dehydrogenase: Bphyt_1642, Bphyt_2589.
4) From the substrate of step 2: Glycine + Tetrahydrofolate <=> Ammonia + 5,10-Methylenetetrahydrofolate. Glycine + Tetrahydrofolate + NAD+ <=> 5,10-Methylenetetrahydrofolate + Ammonia + CO2 + NADH + H+ (R01221, EC 1.4.1.27). Catalysed by glycine cleavage system P protein (glycine dehydrogenase): Bphyt_3882; dihydrolipoyl dehydrogenase: Bphyt_1642, Bphyt_2589; glycine cleavage system T protein (aminomethyltransferase): Bphyt_3880; glycine cleavage system H protein: Bphyt_3881.

## Catechol ortho-cleavage, catechol => 3-oxoadipate (module M00568, complete in this genome)
1) Catechol <=> cis,cis-Muconate. Catechol + Oxygen <=> cis,cis-Muconate (R00817, EC 1.13.11.1). Catalysed by catechol 1,2-dioxygenase: Bphyt_1590, Bphyt_2152.
2) cis,cis-Muconate <=> (S)-5-Oxo-2,5-dihydrofuran-2-acetate (R06989, EC 5.5.1.1). Catalysed by muconate cycloisomerase: Bphyt_1588, Bphyt_2153.
3) (S)-5-Oxo-2,5-dihydrofuran-2-acetate <=> 2-Oxo-2,3-dihydrofuran-5-acetate (R06990, EC 5.3.3.4). Catalysed by muconolactone D-isomerase: Bphyt_1587, Bphyt_2151.
4) 2-Oxo-2,3-dihydrofuran-5-acetate <=> 3-Oxoadipate. 2-Oxo-2,3-dihydrofuran-5-acetate + H2O <=> 3-Oxoadipate (R02991, EC 3.1.1.24). Catalysed by 3-oxoadipate enol-lactonase: Bphyt_0479, Bphyt_4315.

## Leucine biosynthesis, 2-oxoisovalerate => 2-oxoisocaproate (module M00432, complete in this genome)
1) 3-Methyl-2-oxobutanoic acid + Acetyl-CoA <=> alpha-Isopropylmalate. alpha-Isopropylmalate + CoA <=> Acetyl-CoA + 3-Methyl-2-oxobutanoic acid + H2O (R01213, EC 2.3.3.13). Catalysed by 2-isopropylmalate synthase: Bphyt_0573, Bphyt_1333, Bphyt_2683.
2) alpha-Isopropylmalate => (2R,3S)-3-Isopropylmalate. alpha-Isopropylmalate <=> 2-Isopropylmaleate + H2O (R03968, EC 4.2.1.33). Catalysed by 3-isopropylmalate/(R)-2-methylmalate dehydratase large subunit: Bphyt_2731, Bphyt_4646, Bphyt_6850; 3-isopropylmalate/(R)-2-methylmalate dehydratase small subunit: Bphyt_2730, Bphyt_6848. Then: (2R,3S)-3-Isopropylmalate <=> 2-Isopropylmaleate + H2O (R04001, EC 4.2.1.33). Catalysed by 3-isopropylmalate/(R)-2-methylmalate dehydratase large subunit: Bphyt_2731, Bphyt_4646, Bphyt_6850; 3-isopropylmalate/(R)-2-methylmalate dehydratase small subunit: Bphyt_2730, Bphyt_6848.
3) (2R,3S)-3-Isopropylmalate <=> 4-Methyl-2-oxopentanoate. (2R,3S)-3-Isopropylmalate + NAD+ <=> (2S)-2-Isopropyl-3-oxosuccinate + NADH + H+ (R04426, EC 1.1.1.85). Catalysed by 3-isopropylmalate dehydrogenase: Bphyt_6847. Then: 4-Methyl-2-oxopentanoate + CO2 <=> (2S)-2-Isopropyl-3-oxosuccinate (R01652). Non-enzymatic.

## Fatty acid biosynthesis, initiation (module M00082, complete in this genome)
1) Acetyl-CoA <=> Malonyl-CoA. ATP + Acetyl-CoA + HCO3- <=> ADP + Orthophosphate + Malonyl-CoA (R00742, EC 6.4.1.2). Catalysed by acetyl-CoA carboxylase, biotin carboxylase subunit: Bphyt_3427; acetyl-CoA carboxylase carboxyl transferase subunit alpha: Bphyt_2508; acetyl-CoA carboxylase carboxyl transferase subunit beta: Bphyt_6839; acetyl-CoA carboxylase biotin carboxyl carrier protein: Bphyt_3426.
2) Malonyl-CoA <=> Malonyl-[acyl-carrier protein]. Malonyl-CoA + Acyl-carrier protein <=> CoA + Malonyl-[acyl-carrier protein] (R01626, EC 2.3.1.39). Catalysed by [acyl-carrier-protein] S-malonyltransferase: Bphyt_2911.
3) From the substrate of step 1: Acetyl-CoA <=> Acetyl-[acyl-carrier protein]. Reaction R01624.
4) Acetyl-[acyl-carrier protein] + Malonyl-[acyl-carrier protein] <=> Acetoacetyl-[acp]. Reaction R04355 (Bphyt_3050, Bphyt_3054, Bphyt_2908, Bphyt_3051), as in step 1 of module M00083.
  Alternative to steps 3-4: Acetyl-CoA + Malonyl-[acyl-carrier protein] <=> Acetoacetyl-[acp]. Acetyl-CoA + Malonyl-[acyl-carrier protein] <=> Acetoacetyl-[acp] + CoA + CO2 (R10707, EC 2.3.1.180). Catalysed by 3-oxoacyl-[acyl-carrier-protein] synthase III: Bphyt_0138, Bphyt_2912, Bphyt_3837, Bphyt_3839.

## dTDP-L-Rha biosynthesis, Glc-1P => dTDP-L-Rha (module M00793, complete in this genome)
1) D-Glucose 1-phosphate <=> dTDP-glucose. dTTP + D-Glucose 1-phosphate <=> Diphosphate + dTDP-glucose (R02328, EC 2.7.7.24). Catalysed by glucose-1-phosphate thymidylyltransferase: Bphyt_0879, Bphyt_6254.
2) dTDP-glucose <=> dTDP-4-oxo-6-deoxy-D-glucose. dTDP-glucose <=> dTDP-4-oxo-6-deoxy-D-glucose + H2O (R06513, EC 4.2.1.46). Catalysed by dTDP-glucose 4,6-dehydratase: Bphyt_0878, Bphyt_6255.
3) dTDP-4-oxo-6-deoxy-D-glucose <=> dTDP-4-dehydro-beta-L-rhamnose (R06514, EC 5.1.3.13). Catalysed by dTDP-4-dehydrorhamnose 3,5-epimerase: Bphyt_0880, Bphyt_1459, Bphyt_6253.
4) dTDP-4-dehydro-beta-L-rhamnose <=> dTDP-L-rhamnose. dTDP-L-rhamnose + NADP+ <=> dTDP-4-dehydro-beta-L-rhamnose + NADPH + H+ (R02777, EC 1.1.1.133). Catalysed by dTDP-4-dehydrorhamnose reductase: Bphyt_0881, Bphyt_1385, Bphyt_6252.

## Lipoic acid biosynthesis, plants and bacteria, octanoyl-ACP => dihydrolipoyl-E2/H (module M00881, complete in this genome)
1) Octanoyl-[acp] <=> [Lipoyl-carrier protein E2]-N6-octanoyl-L-lysine. Octanoyl-[acp] + Lipoyl-carrier protein E2 <=> [Lipoyl-carrier protein E2]-N6-octanoyl-L-lysine + Acyl-carrier protein (R12427, EC 2.3.1.181). Catalysed by lipoyl(octanoyl) transferase: Bphyt_0503.
2) [Lipoyl-carrier protein E2]-N6-octanoyl-L-lysine <=> Enzyme N6-(dihydrolipoyl)lysine. [Lipoyl-carrier protein E2]-N6-octanoyl-L-lysine + [Fe-S] cluster scaffold protein carrying a [4Fe-4S]2+ cluster + 2 S-Adenosyl-L-methionine + 2 Reduced [2Fe-2S] ferredoxin + 8 H+ <=> Enzyme N6-(dihydrolipoyl)lysine + [Fe-S] cluster scaffold protein + 2 Hydrogen sulfide + 4 Fe2+ + 2 L-Methionine + 2 5'-Deoxyadenosine + 2 Oxidized [2Fe-2S] ferredoxin (R12423, EC 2.8.1.8). Catalysed by lipoyl synthase: Bphyt_0504, Bphyt_5917.
3) From the substrate of step 1: Octanoyl-[acp] <=> [Glycine cleavage system H]-N6-octanoyl-L-lysine. Octanoyl-[acp] + Glycine cleavage system H <=> [Glycine cleavage system H]-N6-octanoyl-L-lysine + Acyl-carrier protein (R12428, EC 2.3.1.181). Catalysed by lipoyl(octanoyl) transferase: Bphyt_0503.
4) [Glycine cleavage system H]-N6-octanoyl-L-lysine <=> Dihydrolipoylprotein. [Glycine cleavage system H]-N6-octanoyl-L-lysine + [Fe-S] cluster scaffold protein carrying a [4Fe-4S]2+ cluster + 2 S-Adenosyl-L-methionine + 2 Reduced [2Fe-2S] ferredoxin + 8 H+ <=> Dihydrolipoylprotein + [Fe-S] cluster scaffold protein + 2 Hydrogen sulfide + 4 Fe2+ + 2 L-Methionine + 2 5'-Deoxyadenosine + 2 Oxidized [2Fe-2S] ferredoxin (R12424, EC 2.8.1.8). Catalysed by lipoyl synthase: Bphyt_0504, Bphyt_5917.

## Hydroxyproline degradation, trans-4-hydroxy-L-proline => 2-oxoglutarate (module M00948, complete in this genome)
1) Hydroxyproline <=> cis-4-Hydroxy-D-proline (R03296, EC 5.1.1.8). Catalysed by 4-hydroxyproline epimerase: Bphyt_4560.
2) cis-4-Hydroxy-D-proline <=> 1-Pyrroline-4-hydroxy-2-carboxylate. cis-4-Hydroxy-D-proline + Acceptor <=> 1-Pyrroline-4-hydroxy-2-carboxylate + Reduced acceptor (R11428, EC 1.5.99.-). Catalysed by D-hydroxyproline dehydrogenase subunit beta: Bphyt_4561; D-hydroxyproline dehydrogenase subunit alpha: Bphyt_4562; D-hydroxyproline dehydrogenase subunit gamma: Bphyt_1892.
3) 1-Pyrroline-4-hydroxy-2-carboxylate <=> 2,5-Dioxopentanoate. 1-Pyrroline-4-hydroxy-2-carboxylate + H2O <=> 2,5-Dioxopentanoate + Ammonia (R02280, EC 3.5.4.22). Catalysed by 1-pyrroline-4-hydroxy-2-carboxylate deaminase: Bphyt_4559.
4) 2,5-Dioxopentanoate <=> 2-Oxoglutarate. 2,5-Dioxopentanoate + NADP+ + H2O <=> 2-Oxoglutarate + NADPH + H+ (R00264, EC 1.2.1.26, 1.2.1.3). Catalysed by aldehyde dehydrogenase (NAD+): Bphyt_1095, Bphyt_1517, Bphyt_5195, Bphyt_5518, Bphyt_6025, Bphyt_6154, Bphyt_7193; 2,5-dioxopentanoate dehydrogenase: Bphyt_4861, Bphyt_5736.

## Guanine ribonucleotide degradation, GMP => Urate (module M00959, complete in this genome)
1) GMP <=> Guanosine. GMP + H2O <=> Guanosine + Orthophosphate (R01227, EC 3.1.3.5). Catalysed by 5'-nucleotidase: Bphyt_0644; 5'/3'-nucleotidase: Bphyt_1834, Bphyt_5346.
2) Guanosine <=> Guanine. Guanosine + Orthophosphate <=> Guanine + alpha-D-Ribose 1-phosphate (R02147, EC 2.4.2.1). Catalysed by purine-nucleoside/S-methyl-5'-thioadenosine phosphorylase / adenosine deaminase: Bphyt_1842; purine/pyrimidine-nucleoside phosphorylase: Bphyt_6718.
3) Guanine <=> Xanthine. Guanine + H2O <=> Xanthine + Ammonia (R01676, EC 3.5.4.3). Catalysed by guanine deaminase: Bphyt_3045.
4) Xanthine <=> Urate. Reaction R02103 (Bphyt_4207, Bphyt_5991, Bphyt_4208, Bphyt_5990, Bphyt_0793, Bphyt_3041, Bphyt_0794, Bphyt_3042, Bphyt_4209, Bphyt_5989), as in step 7 of module M00958.

## UDP-GalNAcA biosynthesis, UDP-GlcNAc => UDP-GalNAcA (module M01036, complete in this genome)
1) UDP-N-acetyl-alpha-D-glucosamine <=> UDP-N-acetyl-2-amino-2-deoxy-D-glucuronate. UDP-N-acetyl-alpha-D-glucosamine + 2 NAD+ + H2O <=> UDP-N-acetyl-2-amino-2-deoxy-D-glucuronate + 2 NADH + 2 H+ (R00421, EC 1.1.1.136). Catalysed by UDP-N-acetyl-D-glucosamine/UDP-N-acetyl-D-galactosamine dehydrogenase: Bphyt_4704.
2) UDP-N-acetyl-2-amino-2-deoxy-D-glucuronate <=> UDP-N-acetyl-D-galactosaminuronic acid (R08706, EC 5.1.3.45). Catalysed by UDP-N-acetylglucosamine/UDP-N-acetyl-alpha-D-glucosaminouronate 4-epimerase: Bphyt_4705.
3) From the substrate of step 1: UDP-N-acetyl-alpha-D-glucosamine <=> UDP-N-acetyl-D-galactosamine (R00418, EC 5.1.3.7). Catalysed by UDP-N-acetylglucosamine/UDP-N-acetyl-alpha-D-glucosaminouronate 4-epimerase: Bphyt_4705.
4) UDP-N-acetyl-D-galactosamine <=> UDP-N-acetyl-D-galactosaminuronic acid. UDP-N-acetyl-D-galactosamine + 2 NAD+ + H2O <=> UDP-N-acetyl-D-galactosaminuronic acid + 2 NADH + 2 H+ (R06894, EC 1.1.1.-). Catalysed by UDP-N-acetyl-D-glucosamine/UDP-N-acetyl-D-galactosamine dehydrogenase: Bphyt_4704.

## UDP-MurNAc biosynthesis, anhMurNAc => UDP-MurNAc (module M00996, complete in this genome)
1) 1,6-Anhydro-N-acetyl-beta-muramate <=> N-Acetylmuramic acid 6-phosphate. ATP + 1,6-Anhydro-N-acetyl-beta-muramate + H2O <=> ADP + N-Acetylmuramic acid 6-phosphate (R12755, EC 2.7.1.170). Catalysed by anhydro-N-acetylmuramic acid kinase: Bphyt_3351.
2) N-Acetylmuramic acid 6-phosphate <=> N-Acetylmuramate. N-Acetylmuramic acid 6-phosphate + H2O <=> N-Acetylmuramate + Orthophosphate (R11785, EC 3.1.3.105). Catalysed by N-acetyl-D-muramate 6-phosphate phosphatase: Bphyt_3012.
3) N-Acetylmuramate <=> N-Acetylmuramic acid alpha-1-phosphate. N-Acetylmuramate + ATP <=> N-Acetylmuramic acid alpha-1-phosphate + ADP (R11024, EC 2.7.1.221). Catalysed by N-acetylmuramate 1-kinase: Bphyt_0674.
4) N-Acetylmuramic acid alpha-1-phosphate <=> UDP-N-acetylmuramate. N-Acetylmuramic acid alpha-1-phosphate + UTP <=> UDP-N-acetylmuramate + Diphosphate (R11025, EC 2.7.7.99). Catalysed by N-acetyl-alpha-D-muramate 1-phosphate uridylyltransferase: Bphyt_0673.

## Serine biosynthesis, glycerate-3P => serine (module M00020, complete in this genome)
1) 3-Phospho-D-glycerate <=> 3-Phosphonooxypyruvate. 3-Phospho-D-glycerate + NAD+ <=> 3-Phosphonooxypyruvate + NADH + H+ (R01513, EC 1.1.1.95). Catalysed by D-3-phosphoglycerate dehydrogenase / 2-oxoglutarate reductase: Bphyt_0303, Bphyt_6458.
2) 3-Phosphonooxypyruvate <=> O-Phospho-L-serine. O-Phospho-L-serine + 2-Oxoglutarate <=> 3-Phosphonooxypyruvate + L-Glutamate (R04173, EC 2.6.1.52). Catalysed by phosphoserine aminotransferase: Bphyt_3007.
3) O-Phospho-L-serine <=> L-Serine. O-Phospho-L-serine + H2O <=> L-Serine + Orthophosphate (R00582, EC 3.1.3.3). Catalysed by phosphoserine phosphatase: Bphyt_1855.

## Phenylalanine biosynthesis, chorismate => phenylpyruvate => phenylalanine (module M00024, complete in this genome)
1) Chorismate <=> Prephenate (R01715, EC 5.4.99.5). Catalysed by chorismate mutase: Bphyt_3076; chorismate mutase / prephenate dehydratase: Bphyt_3006.
2) Prephenate <=> Phenylpyruvate. Prephenate <=> Phenylpyruvate + H2O + CO2 (R01373, EC 4.2.1.51, 4.2.1.91). Catalysed by cyclohexadienyl dehydratase: Bphyt_3891; chorismate mutase / prephenate dehydratase: Bphyt_3006.
3) Phenylpyruvate <=> L-Phenylalanine. L-Phenylalanine + 2-Oxoglutarate <=> Phenylpyruvate + L-Glutamate (R00694, EC 2.6.1.57, 2.6.1.9). Catalysed by histidinol-phosphate aminotransferase: Bphyt_0582, Bphyt_3005, Bphyt_3559; aromatic-amino-acid transaminase: Bphyt_1395, Bphyt_5384, Bphyt_6526.

## Proline biosynthesis, glutamate => proline (module M00015, complete in this genome)
1) L-Glutamate <=> L-Glutamyl 5-phosphate. ATP + L-Glutamate <=> ADP + L-Glutamyl 5-phosphate (R00239, EC 2.7.2.11). Catalysed by glutamate 5-kinase: Bphyt_3446.
2) L-Glutamyl 5-phosphate <=> L-Glutamate 5-semialdehyde. L-Glutamate 5-semialdehyde + Orthophosphate + NADP+ <=> L-Glutamyl 5-phosphate + NADPH + H+ (R03313, EC 1.2.1.41). Catalysed by glutamate-5-semialdehyde dehydrogenase: Bphyt_3377.
3) L-Glutamate 5-semialdehyde <=> (S)-1-Pyrroline-5-carboxylate. L-Glutamate 5-semialdehyde <=> (S)-1-Pyrroline-5-carboxylate + H2O (R03314). Non-enzymatic.
4) (S)-1-Pyrroline-5-carboxylate <=> L-Proline. L-Proline + NADP+ <=> (S)-1-Pyrroline-5-carboxylate + NADPH + H+ (R01251, EC 1.5.1.2). Catalysed by pyrroline-5-carboxylate reductase: Bphyt_0716.

## Betaine biosynthesis, choline => betaine (module M00555, complete in this genome)
1) Choline <=> Betaine aldehyde. Choline + Acceptor <=> Betaine aldehyde + Reduced acceptor (R01025, EC 1.1.99.1). Catalysed by choline dehydrogenase: Bphyt_5058.
2) Betaine aldehyde <=> Betaine. Betaine aldehyde + NAD+ + H2O <=> Betaine + NADH + 2 H+ (R02565, EC 1.2.1.8). Catalysed by betaine-aldehyde dehydrogenase: Bphyt_5059. Alternatively: Betaine aldehyde + NADP+ + H2O <=> Betaine + NADPH + 2 H+ (R02566, EC 1.2.1.8). Catalysed by betaine-aldehyde dehydrogenase: Bphyt_5059.

## Phosphatidylethanolamine (PE) biosynthesis, PA => PS => PE (module M00093, complete in this genome)
1) Phosphatidate <=> CDP-diacylglycerol. CTP + Phosphatidate <=> Diphosphate + CDP-diacylglycerol (R01799, EC 2.7.7.41). Catalysed by phosphatidate cytidylyltransferase: Bphyt_2450.
2) CDP-diacylglycerol <=> Phosphatidylserine. CDP-diacylglycerol + L-Serine <=> CMP + Phosphatidylserine (R01800, EC 2.7.8.8). Catalysed by CDP-diacylglycerol---serine O-phosphatidyltransferase: Bphyt_1332.
3) Phosphatidylserine <=> Phosphatidylethanolamine. Phosphatidylserine <=> Phosphatidylethanolamine + CO2 (R02055, EC 4.1.1.65). Catalysed by phosphatidylserine decarboxylase: Bphyt_1331.

## Arginine biosynthesis, ornithine => arginine (module M00844, complete in this genome)
1) Carbamoyl phosphate + L-Ornithine <=> L-Citrulline. Carbamoyl phosphate + L-Ornithine <=> Orthophosphate + L-Citrulline (R01398, EC 2.1.3.3). Catalysed by ornithine carbamoyltransferase: Bphyt_3205, Bphyt_5576.
2) L-Citrulline + L-Aspartate <=> N-(L-Arginino)succinate. ATP + L-Citrulline + L-Aspartate <=> AMP + Diphosphate + N-(L-Arginino)succinate (R01954, EC 6.3.4.5). Catalysed by argininosuccinate synthase: Bphyt_3206.
3) N-(L-Arginino)succinate <=> L-Arginine + Fumarate. N-(L-Arginino)succinate <=> Fumarate + L-Arginine (R01086, EC 4.3.2.1). Catalysed by argininosuccinate lyase: Bphyt_1065.

## GDP-Man biosynthesis, Fru-6P => GDP-Man (module M01000, complete in this genome)
1) D-Fructose 6-phosphate <=> D-Mannose 6-phosphate. D-Mannose 6-phosphate <=> D-Fructose 6-phosphate (R00772, EC 5.3.1.8). Catalysed by mannose-1-phosphate guanylyltransferase / mannose-6-phosphate isomerase: Bphyt_0817, Bphyt_1722, Bphyt_1954, Bphyt_6271.
2) D-Mannose 6-phosphate <=> D-Mannose 1-phosphate (R01818, EC 5.4.2.8). Catalysed by phosphomannomutase / phosphoglucomutase: Bphyt_0920.
3) D-Mannose 1-phosphate <=> GDP-mannose. GTP + D-Mannose 1-phosphate <=> Diphosphate + GDP-mannose (R00885, EC 2.7.7.13). Catalysed by mannose-1-phosphate guanylyltransferase / mannose-6-phosphate isomerase: Bphyt_0817, Bphyt_1722, Bphyt_1954, Bphyt_6271.

## GDP-6-deoxy-Tal biosynthesis, GDP-Man => GDP-6-deoxy-Tal (module M01019, complete in this genome)
1) GDP-mannose <=> GDP-4-dehydro-6-deoxy-D-mannose. GDP-mannose <=> GDP-4-dehydro-6-deoxy-D-mannose + H2O (R00888, EC 4.2.1.47). Catalysed by GDPmannose 4,6-dehydratase: Bphyt_0821, Bphyt_1965.
2) GDP-4-dehydro-6-deoxy-D-mannose <=> GDP-6-deoxy-D-talose. GDP-6-deoxy-D-talose + NAD+ <=> GDP-4-dehydro-6-deoxy-D-mannose + NADH + H+ (R03396, EC 1.1.1.135). Catalysed by GDP-6-deoxy-D-talose 4-dehydrogenase: Bphyt_0877. Alternatively: GDP-6-deoxy-D-talose + NADP+ <=> GDP-4-dehydro-6-deoxy-D-mannose + NADPH + H+ (R03398, EC 1.1.1.135). Catalysed by GDP-6-deoxy-D-talose 4-dehydrogenase: Bphyt_0877.

## Glutathione biosynthesis, glutamate => glutathione (module M00118, complete in this genome)
1) L-Glutamate <=> gamma-L-Glutamyl-L-cysteine. ATP + L-Glutamate + L-Cysteine <=> ADP + Orthophosphate + gamma-L-Glutamyl-L-cysteine (R00894, EC 6.3.2.2). Catalysed by glutamate---cysteine ligase: Bphyt_0110, Bphyt_0527, Bphyt_3953; glutamate---cysteine ligase / carboxylate-amine ligase: Bphyt_3930.
2) gamma-L-Glutamyl-L-cysteine <=> Glutathione. ATP + gamma-L-Glutamyl-L-cysteine + Glycine <=> ADP + Orthophosphate + Glutathione (R00497, EC 6.3.2.3). Catalysed by glutathione synthase: Bphyt_0528.

## Phosphate acetyltransferase-acetate kinase pathway, acetyl-CoA => acetate (module M00579, complete in this genome)
1) Acetyl-CoA <=> Acetyl phosphate. Acetyl-CoA + Orthophosphate <=> CoA + Acetyl phosphate (R00230, EC 2.3.1.8). Catalysed by phosphate acetyltransferase: Bphyt_4368, Bphyt_5578.
2) Acetyl phosphate <=> Acetate. ATP + Acetate <=> ADP + Acetyl phosphate (R00315, EC 2.7.2.1). Catalysed by acetate kinase: Bphyt_5272.

## Proline degradation, proline => glutamate (module M00970, complete in this genome)
1) L-Proline <=> (S)-1-Pyrroline-5-carboxylate. L-Proline + Quinone <=> (S)-1-Pyrroline-5-carboxylate + Hydroquinone (R01253, EC 1.5.5.2). Catalysed by RHH-type transcriptional regulator, proline utilization regulon repressor / proline dehydrogenase / delta 1-pyrroline-5-carboxylate dehydrogenase: Bphyt_3887.
2) (S)-1-Pyrroline-5-carboxylate <=> L-Glutamate 5-semialdehyde. L-Glutamate 5-semialdehyde <=> (S)-1-Pyrroline-5-carboxylate + H2O (R03314). Non-enzymatic.
3) L-Glutamate 5-semialdehyde <=> L-Glutamate. L-Glutamate 5-semialdehyde + NADP+ + H2O <=> L-Glutamate + NADPH + H+ (R13148, EC 1.2.1.88). Catalysed by RHH-type transcriptional regulator, proline utilization regulon repressor / proline dehydrogenase / delta 1-pyrroline-5-carboxylate dehydrogenase: Bphyt_3887.

## UDP-ManNAcA biosynthesis, UDP-GlcNAc => UDP-ManNAcA (module M01014, complete in this genome)
1) UDP-N-acetyl-alpha-D-glucosamine <=> UDP-N-acetyl-D-mannosamine (R00420, EC 5.1.3.14). Catalysed by UDP-N-acetylglucosamine 2-epimerase (non-hydrolysing): Bphyt_0888, Bphyt_4321.
2) UDP-N-acetyl-D-mannosamine <=> UDP-N-acetyl-D-mannosaminouronate. UDP-N-acetyl-D-mannosamine + 2 NAD+ + H2O <=> UDP-N-acetyl-D-mannosaminouronate + 2 NADH + 2 H+ (R03317, EC 1.1.1.336). Catalysed by UDP-N-acetyl-D-mannosaminuronic acid dehydrogenase: Bphyt_4052, Bphyt_6019.

## UDP-Galf biosynthesis, UDP-Glc => UDP-Galf (module M01004, complete in this genome)
1) UDP-glucose <=> UDP-alpha-D-galactose (R00291, EC 5.1.3.2). Catalysed by UDP-glucose 4-epimerase: Bphyt_0916, Bphyt_1500, Bphyt_6713.
2) UDP-alpha-D-galactose <=> UDP-alpha-D-galactofuranose (R00505, EC 5.4.99.9). Catalysed by UDP-galactopyranose mutase: Bphyt_0851.

## Cobalamin biosynthesis, anaerobic, uroporphyrinogen III => sirohydrochlorin => cobyrinate a,c-diamide (module M00924, partly present)
1) Uroporphyrinogen III <=> Precorrin 2. 2 S-Adenosyl-L-methionine + Uroporphyrinogen III <=> 2 S-Adenosyl-L-homocysteine + Precorrin 2 (R03194, EC 2.1.1.107). Catalysed by uroporphyrin-III C-methyltransferase: Bphyt_0975, Bphyt_1982, Bphyt_4999; uroporphyrinogen III methyltransferase / synthase: Bphyt_1070.
2) Precorrin 2 <=> Sirohydrochlorin. Reaction R03947.
3) Sirohydrochlorin <=> Cobalt-sirohydrochlorin. Sirohydrochlorin + Cobalt ion <=> Cobalt-sirohydrochlorin + 2 H+ (R05807, EC 4.99.1.3). Catalysed by sirohydrochlorin cobaltochelatase: Bphyt_0981.
4) Cobalt-sirohydrochlorin <=> Cobalt-factor III. Cobalt-sirohydrochlorin + S-Adenosyl-L-methionine <=> Cobalt-factor III + S-Adenosyl-L-homocysteine (R05808, EC 2.1.1.151). Catalysed by precorrin-2/cobalt-factor-2 C20-methyltransferase: Bphyt_5371.
5) Cobalt-factor III <=> Cobalt-precorrin 4. S-Adenosyl-L-methionine + Cobalt-factor III + Reduced acceptor <=> S-Adenosyl-L-homocysteine + Cobalt-precorrin 4 + Acceptor (R11580, EC 2.1.1.272). Catalysed by cobalt-precorrin 5A hydrolase / cobalt-factor III methyltransferase / precorrin-3B C17-methyltransferase: Bphyt_5372.
6) Cobalt-precorrin 4 <=> Cobalt-precorrin 5A. Cobalt-precorrin 4 + S-Adenosyl-L-methionine <=> Cobalt-precorrin 5A + S-Adenosyl-L-homocysteine (R05810, EC 2.1.1.271). Catalysed by precorrin-4/cobalt-precorrin-4 C11-methyltransferase: Bphyt_5365.
